petroselinate biosynthesis in an organism or community that the file does not name
Subsystem of metaCyc (sthiele/pyasp), a genome-scale metabolic model of an organism or community that the file does not name. It holds 6 reactions.
The model file names no subsystems; reactions are grouped by the subsystem or pathway that their identifiers have in BiGG, VMH, KEGG or MetaCyc, so a group may be only a fragment of its pathway.

- a palmitoyl-[acp]: C16H31Oa holo-[acp] + a reduced electron acceptor: H2an oxidized electron acceptor <-> a delta4-hexadecenoyl-[acp]: C16H29Oa holo-[acp] + an oxidized electron acceptor: in the CCO-CYTOSOL. RXN-8390, no gene assigned.
- a delta4-hexadecenoyl-[acp]: C16H29Oa holo-[acp] + a malonyl-[acp]: C3H3O3a holo-[acp] <-> a 3-oxo-petroslinoyl-[acp]: C18H31O2a holo-[acp] + a holo-[acp]: C14H25N3O8a holo-[acp]2PS + CO2: CO2 in the CCO-CYTOSOL. RXN-8391, no gene assigned.
- a petroselinoyl-[acp]: C18H33Oa holo-[acp] + H2O: H2O <-> petroselinate: C18H33O2 + a holo-[acp]: C14H25N3O8a holo-[acp]2PS in the CCO-CYTOSOL. RXN-9551, no gene assigned.
- a 3-oxo-petroslinoyl-[acp]: C18H31O2a holo-[acp] + NADP+: C21H25N7O17P3 <-> a (R)-3-hydroxypetroselinoyl-[acp]: C18H33O2a holo-[acp] + NADPH: C21H26N7O17P3 + H+: H in the CCO-CYTOSOL. 3-oxo-petroslinoyl-[acyl-carrier protein] reductase, no gene assigned.
- a petrosel-2-enoyl-[acp]: C18H31Oa holo-[acp] + NADPH: C21H26N7O17P3 <-> a petroselinoyl-[acp]: C18H33Oa holo-[acp] + NADP+: C21H25N7O17P3 in the CCO-CYTOSOL. Petrosel-2-enoyl acyl-carrier-protein reductase, no gene assigned.
- a (R)-3-hydroxypetroselinoyl-[acp]: C18H33O2a holo-[acp] <-> a petrosel-2-enoyl-[acp]: C18H31Oa holo-[acp] + H2O: H2O in the CCO-CYTOSOL. 3-hydroxypetroselinoyl-[acyl-carrier protein] dehydratase, no gene assigned.